One subsystem of AGORA2 Staphylococcus aureus M1228, a genome-scale metabolic model of Staphylococcus aureus M1228, version 2.01: 10 reactions and 10 genes.

- L-Glutamate 1-semialdehyde <=> 5-Amino-4-oxopentanoate in the cytosol. glutamate-1-semialdehyde aminotransferase (EC 5.4.3.8), encoded by I894_RS15225 or I894_RS16310. MetaNetX MNXR2422.
- 2 5-Amino-4-oxopentanoate => 2 H2O + H+ + Porphobilinogen in the cytosol. Porphobilinogen Synthase (EC 4.2.1.24), encoded by I894_RS15230. Rhea 24067; KEGG R00036; MetaNetX MNXR103095.
- H2O + 4 Porphobilinogen => Hydroxymethylbilane + 4 Ammonium in the cytosol. Hydroxymethylbilane Synthase (EC 2.5.1.61, 4.3.1.8), encoded by I894_RS15240. Rhea 13188; KEGG R00084; MetaNetX MNXR100658.
- Hydroxymethylbilane => H2O + Uroporphyrinogen III in the cytosol. Uroporphyrinogen-Iii Synthase (EC 4.2.1.75), encoded by I894_RS15235. KEGG R03165; MetaNetX MNXR105139.
- 4 H+ + Uroporphyrinogen III => 4 CO2 + Coproporphyrinogen III in the cytosol. Uroporphyrinogen Decarboxylase (Uroporphyrinogen Iii) (EC 4.1.1.37), encoded by I894_RS16050. KEGG R03197; MetaNetX MNXR105140.
- Coproporphyrinogen III + 2 H+ + O2 => 2 CO2 + 2 H2O + Protoporphyrinogen IX in the cytosol. Coproporphyrinogen Oxidase (O2 Required) (EC 1.3.3.3), encoded by I894_RS14870. Rhea 18260; KEGG R03220; MetaNetX MNXR96880.
- 3 O2 + 2 Protoporphyrinogen IX => 6 H2O + 2 Protoporphyrin in the cytosol. protoporphyrin hydrolase (EC 1.3.3.4), encoded by I894_RS16040. MetaNetX MNXR69777.
- Fe2+ + Protoporphyrin => 2 H+ + Protoheme in the cytosol. Ferrochelatase, Cytosol, encoded by I894_RS16045. MetaNetX MNXR70157.
- Farnesyl diphosphate + H2O + Protoheme => Heme O + Diphosphate in the cytosol. Heme O synthase (EC 2.5.1.-), encoded by I894_RS12130. MetaNetX MNXR83103.
- UroporphyrinogenI + 4 H+ => 4 CO2 + Coproporphyrinogen I in the cytosol. uroporphyrinogen decarboxylase (uroporphyrinogen I) (EC 4.1.1.37), encoded by I894_RS16050. MetaNetX MNXR5289.

Subsystem: Heme synthesis